Oribacterium_sp._P6A1_[OrispP6A1_FD]-draft (thh32/MiMiC2): formaldehyde oxidation VII (THF pathway)
Organism: Oribacterium sp. P6A1
3 reactions and 1 gene.

- NADP + 5-10-Methylenetetrahydrofolate ⇌ NADPH + 5-10-Methenyltetrahydrofolate in the cytosol. 5,10-methylenetetrahydrofolate:NADP+ oxidoreductase (EC 1.5.1.5), encoded by scaffold00001_147926_147171.
- H2O + 5-10-Methenyltetrahydrofolate ⇌ H+ + 10-Formyltetrahydrofolate in the cytosol. 5,10-Methenyltetrahydrofolate 5-hydrolase(decyclizing) (EC 3.5.4.9), encoded by scaffold00001_147926_147171.
- H2O + 10-Formyltetrahydrofolate → H+ + Formate + Tetrahydrofolate in the cytosol. 10-Formyltetrahydrofolate amidohydrolase (EC 3.5.1.10), no gene assigned.